Pyruvate metabolism in Streptococcus pneumoniae SPNA45
Subsystem of Path2Models BMID000000142491, a genome-scale metabolic model of Streptococcus pneumoniae SPNA45. It holds 25 reactions and 23 genes.
The model assigns no subsystems; reactions are grouped by the KEGG pathway of their KEGG reaction, so a group may be only a fragment of its pathway. Arrows are two-way because the pipeline did not curate directions.

reaction | equation | compartment | EC | gene rule | PMID
(R)-S-Lactoylglutathione methylglyoxal-lyase (isomerizing) | methylglyoxal + glutathione <-> (R)-S-lactoylglutathionate(1-) | intracellular | 4.4.1.5 | SPNA45_01260 | -
Acetyl-CoA:carbon-dioxide ligase (ADP-forming) | H(+) + malonyl-CoA(5-) + ADP + phosphate <-> acetyl-CoA(4-) + ATP + bicarbonate | intracellular | 6.4.1.2 | SPNA45_01627 or SPNA45_01628 or SPNA45_01629 or SPNA45_01631 | -
acetyl-CoA:enzyme N6-(dihydrolipoyl)lysine S-acetyltransferase | dihydrolipoylprotein + acetyl-CoA(4-) <-> CoA + [Dihydrolipoyllysine-residue acetyltransferase] S-acetyldihydrolipoyllysine | intracellular | 2.3.1.12 | SPNA45_01432 or SPNA45_01431 or SPNA45_01433 or SPNA45_01434 | -
R03270 | H(+) + [Dihydrolipoyllysine-residue acetyltransferase] S-acetyldihydrolipoyllysine + Thiamine diphosphate <-> 2-Hydroxyethyl-ThPP + Enzyme N6-(lipoyl)lysine | intracellular | 1.2.4.1 | SPNA45_01433 or SPNA45_01434 or SPNA45_01431 or SPNA45_01432 | -
pyruvate:thiamin diphosphate acetaldehydetransferase (decarboxylating) | H(+) + H(+) + pyruvate + Thiamine diphosphate <-> CO(2) + 2-Hydroxyethyl-ThPP | intracellular | 1.2.4.1, 2.2.1.6, 4.1.1.1 | SPNA45_01433 or SPNA45_01434 or SPNA45_01612 or SPNA45_01613 or SPNA45_01431 or SPNA45_01432 | -
phosphate:oxaloacetate carboxy-lyase (adding phosphate;phosphoenolpyruvate-forming) | H(+) + oxaloacetate + phosphate <-> CO(2) + H2O + phosphoenolpyruvate | intracellular | 4.1.1.31 | SPNA45_01363 | -
Pyruvate:oxygen 2-oxidoreductase (phosphorylating) | H(+) + pyruvate + dioxygen + phosphate <-> CO(2) + hydrogen peroxide + acetyl phosphate(2-) | intracellular | 1.2.3.3 | SPNA45_01061 | -
acetyl-CoA:phosphate acetyltransferase | CoA + acetyl phosphate(2-) <-> acetyl-CoA(4-) + phosphate | intracellular | 2.3.1.8 | SPNA45_01393 | -
acetyl-CoA:3-methyl-2-oxobutanoate C-acetyltransferase (thioester-hydrolysing, carboxymethyl-forming) | H2O + acetyl-CoA(4-) + 3-methyl-2-oxobutanoate <-> H(+) + CoA + (2S)-2-isopropylmalate(2-) | intracellular | 2.3.3.13, 4.1.3.12 | SPNA45_00924 | -
acetaldehyde:NAD+ oxidoreductase (CoA-acetylating) | H(+) + NADH(2-) + acetyl-CoA(4-) <-> CoA + acetaldehyde + NAD(+) | intracellular | 1.2.1.10 | SPNA45_00195 | -
(S)-Lactate:NAD+ oxidoreductase | H(+) + NADH(2-) + pyruvate <-> (S)-lactate + NAD(+) | intracellular | 1.1.1.27 | SPNA45_00968 | -
(S)-Lactate:ferricytochrome-c 2-oxidoreductase | 2 H(+) + pyruvate + 2 ferrocytochrome c <-> (S)-lactate + 2 ferricytochrome c | intracellular | 1.1.2.3 | SPNA45_00968 | -
(S)-Lactate:oxaloacetate oxidoreductase | pyruvate + (S)-malate <-> (S)-lactate + oxaloacetate | intracellular | 1.1.99.7 | SPNA45_00968 | -
ATP:oxaloacetate carboxy-lyase (transphosphorylating;phosphoenolpyruvate-forming) | CO(2) + ADP + phosphoenolpyruvate <-> ATP + oxaloacetate | intracellular | 4.1.1.49 | SPNA45_01363 | -
GTP:oxaloacetate carboxy-lyase (adding GTP;phosphoenolpyruvate-forming) | H(+) + oxaloacetate + GTP <-> CO(2) + GDP(2-) + phosphoenolpyruvate | intracellular | 4.1.1.32 | SPNA45_01363 | -
pyruvate:ferredoxin 2-oxidoreductase (CoA-acetylating) | H(+) + CO(2) + reduced ferredoxin + acetyl-CoA(4-) <-> CoA + oxidized ferredoxin + pyruvate | intracellular | 1.2.7.-, 1.2.7.1 | SPNA45_01431 or SPNA45_01432 or SPNA45_01433 or SPNA45_01434 or SPNA45_01599 or SPNA45_01781 | -
ATP:pyruvate 2-O-phosphotransferase | pyruvate + ATP <-> H(+) + ADP + phosphoenolpyruvate | intracellular | 2.7.1.40 | SPNA45_01200 or SPNA45_00257 | -
NTP:pyruvate O2-phosphotransferase | pyruvate + ribonucleoside triphosphate <-> ribonucleoside diphosphate + phosphoenolpyruvate | intracellular | 2.7.1.40 | SPNA45_01200 | -
ITP:oxaloacetate carboxy-lyase (adding ITP; phosphoenolpyruvate-forming) | H(+) + CO(2) + phosphoenolpyruvate + IDP <-> ITP(3-) + oxaloacetate | intracellular | 4.1.1.32, 4.1.1.49 | SPNA45_01363 | -
ATP:pyruvate,water phosphotransferase | H2O + pyruvate + ATP <-> 2 H(+) + AMP + phosphoenolpyruvate + phosphate | intracellular | 2.7.9.2 | SPNA45_01200 | -
Acetyl-CoA:formate C-acetyltransferase | CoA + pyruvate <-> acetyl-CoA(4-) + formate | intracellular | 1.97.1.4, 2.3.1.54 | SPNA45_01599 or SPNA45_01781 or SPNA45_01431 or SPNA45_01432 or SPNA45_01433 or SPNA45_01434 | -
enzyme N6-(dihydrolipoyl)lysine:NAD+ oxidoreductase | H(+) + NADH(2-) + Enzyme N6-(lipoyl)lysine <-> dihydrolipoylprotein + NAD(+) | intracellular | 1.8.1.4 | SPNA45_01431 or SPNA45_01432 or SPNA45_01433 or SPNA45_01434 | -
ATP:acetate phosphotransferase | acetyl phosphate(2-) + ADP <-> acetate + ATP | intracellular | 2.7.2.1, 2.7.2.15 | SPNA45_00178 | -
Acetyl phosphate phosphohydrolase | H2O + acetyl phosphate(2-) <-> H(+) + acetate + phosphate | intracellular | 3.6.1.7 | SPNA45_00243 | -
diphosphate:acetate phosphotransferase | acetyl phosphate(2-) + phosphate <-> diphosphate(3-) + acetate | intracellular | 2.7.2.12 | SPNA45_00178 | -